One subsystem of blankName (saracardoso/Metabolic_Models), a genome-scale metabolic model of Homo sapiens: 24 reactions and 13 genes.

- 1827 ATP + 13 glycyl-tRNA(gly) + 1828 H2O + 63 L-alanyl-tRNA(ala) + 27 L-arginyl-tRNA(arg) + 17 L-asparaginyl-tRNA(asn) + 36 L-aspartyl-tRNA(asp) + 35 L-cysteinyl-tRNA(cys) + 20 L-glutaminyl-tRNA(gln) + 62 L-glutamyl-tRNA(glu) + 16 L-histidyl-tRNA(his) + 9 L-isoleucyl-tRNA(ile) + 64 L-leucyl-tRNA(leu) + 60 L-lysyl-tRNA(lys) + 7 L-methionyl-tRNA(met) + 35 L-phenylalanyl-tRNA(phe) + 24 L-prolyl-tRNA(pro) + 28 L-seryl-tRNA(ser) + 29 L-threonyl-tRNA(thr) + 2 L-tryptophanyl-tRNA(trp) + 19 L-tyrosyl-tRNA(tyr) + 43 L-valyl-tRNA(val) -> 1827 ADP + albumin + 2425 H+ + 1827 Pi + 63 tRNA(ala) + 27 tRNA(arg) + 17 tRNA(asn) + 36 tRNA(asp) + 35 tRNA(cys) + 20 tRNA(gln) + 62 tRNA(glu) + 13 tRNA(gly) + 16 tRNA(his) + 9 tRNA(ile) + 64 tRNA(leu) + 60 tRNA(lys) + 7 tRNA(met) + 35 tRNA(phe) + 24 tRNA(pro) + 28 tRNA(ser) + 29 tRNA(thr) + 2 tRNA(trp) + 19 tRNA(tyr) + 43 tRNA(val) in the cytosol. MAR05151, encoded by ALB. Closed in the default model.
- 1269 ATP + 16 glycyl-tRNA(gly) + 1270 H2O + 34 L-alanyl-tRNA(ala) + 16 L-arginyl-tRNA(arg) + 19 L-asparaginyl-tRNA(asn) + 25 L-aspartyl-tRNA(asp) + 3 L-cysteinyl-tRNA(cys) + 17 L-glutaminyl-tRNA(gln) + 29 L-glutamyl-tRNA(glu) + 9 L-histidyl-tRNA(his) + 20 L-isoleucyl-tRNA(ile) + 59 L-leucyl-tRNA(leu) + 26 L-lysyl-tRNA(lys) + 14 L-methionyl-tRNA(met) + 25 L-phenylalanyl-tRNA(phe) + 16 L-prolyl-tRNA(pro) + 30 L-seryl-tRNA(ser) + 29 L-threonyl-tRNA(thr) + 3 L-tryptophanyl-tRNA(trp) + 9 L-tyrosyl-tRNA(tyr) + 24 L-valyl-tRNA(val) -> 1269 ADP + antichymotrypsin + 1680 H+ + 1269 Pi + 34 tRNA(ala) + 16 tRNA(arg) + 19 tRNA(asn) + 25 tRNA(asp) + 3 tRNA(cys) + 17 tRNA(gln) + 29 tRNA(glu) + 16 tRNA(gly) + 9 tRNA(his) + 20 tRNA(ile) + 59 tRNA(leu) + 26 tRNA(lys) + 14 tRNA(met) + 25 tRNA(phe) + 16 tRNA(pro) + 30 tRNA(ser) + 29 tRNA(thr) + 3 tRNA(trp) + 9 tRNA(tyr) + 24 tRNA(val) in the cytosol. MAR05152, encoded by SERPINA3. Closed in the default model.
- 1254 ATP + 24 glycyl-tRNA(gly) + 1255 H2O + 26 L-alanyl-tRNA(ala) + 7 L-arginyl-tRNA(arg) + 19 L-asparaginyl-tRNA(asn) + 24 L-aspartyl-tRNA(asp) + 3 L-cysteinyl-tRNA(cys) + 18 L-glutaminyl-tRNA(gln) + 32 L-glutamyl-tRNA(glu) + 13 L-histidyl-tRNA(his) + 20 L-isoleucyl-tRNA(ile) + 51 L-leucyl-tRNA(leu) + 34 L-lysyl-tRNA(lys) + 10 L-methionyl-tRNA(met) + 27 L-phenylalanyl-tRNA(phe) + 19 L-prolyl-tRNA(pro) + 25 L-seryl-tRNA(ser) + 30 L-threonyl-tRNA(thr) + 3 L-tryptophanyl-tRNA(trp) + 6 L-tyrosyl-tRNA(tyr) + 27 L-valyl-tRNA(val) -> 1254 ADP + antitrypsin + 1657 H+ + 1254 Pi + 26 tRNA(ala) + 7 tRNA(arg) + 19 tRNA(asn) + 24 tRNA(asp) + 3 tRNA(cys) + 18 tRNA(gln) + 32 tRNA(glu) + 24 tRNA(gly) + 13 tRNA(his) + 20 tRNA(ile) + 51 tRNA(leu) + 34 tRNA(lys) + 10 tRNA(met) + 27 tRNA(phe) + 19 tRNA(pro) + 25 tRNA(ser) + 30 tRNA(thr) + 3 tRNA(trp) + 6 tRNA(tyr) + 27 tRNA(val) in the cytosol. MAR05153, encoded by SERPINA1. Closed in the default model.
- 13683 ATP + 207 glycyl-tRNA(gly) + 13684 H2O + 275 L-alanyl-tRNA(ala) + 150 L-arginyl-tRNA(arg) + 247 L-asparaginyl-tRNA(asn) + 233 L-aspartyl-tRNA(asp) + 25 L-cysteinyl-tRNA(cys) + 230 L-glutaminyl-tRNA(gln) + 298 L-glutamyl-tRNA(glu) + 115 L-histidyl-tRNA(his) + 285 L-isoleucyl-tRNA(ile) + 533 L-leucyl-tRNA(leu) + 357 L-lysyl-tRNA(lys) + 79 L-methionyl-tRNA(met) + 224 L-phenylalanyl-tRNA(phe) + 171 L-prolyl-tRNA(pro) + 392 L-seryl-tRNA(ser) + 300 L-threonyl-tRNA(thr) + 37 L-tryptophanyl-tRNA(trp) + 151 L-tyrosyl-tRNA(tyr) + 252 L-valyl-tRNA(val) -> 13683 ADP + apoB100 + 18220 H+ + 13683 Pi + 275 tRNA(ala) + 150 tRNA(arg) + 247 tRNA(asn) + 233 tRNA(asp) + 25 tRNA(cys) + 230 tRNA(gln) + 298 tRNA(glu) + 207 tRNA(gly) + 115 tRNA(his) + 285 tRNA(ile) + 533 tRNA(leu) + 357 tRNA(lys) + 79 tRNA(met) + 224 tRNA(phe) + 171 tRNA(pro) + 392 tRNA(ser) + 300 tRNA(thr) + 37 tRNA(trp) + 151 tRNA(tyr) + 252 tRNA(val) in the cytosol. MAR05154, encoded by APOB. Closed in the default model.
- 372 ATP + 6 glycyl-tRNA(gly) + 373 H2O + 11 L-alanyl-tRNA(ala) + 9 L-arginyl-tRNA(arg) + L-asparaginyl-tRNA(asn) + 8 L-aspartyl-tRNA(asp) + 2 L-cysteinyl-tRNA(cys) + 7 L-glutaminyl-tRNA(gln) + 5 L-glutamyl-tRNA(glu) + L-histidyl-tRNA(his) + 4 L-isoleucyl-tRNA(ile) + 20 L-leucyl-tRNA(leu) + 4 L-lysyl-tRNA(lys) + 5 L-methionyl-tRNA(met) + 3 L-phenylalanyl-tRNA(phe) + 9 L-prolyl-tRNA(pro) + 8 L-seryl-tRNA(ser) + 6 L-threonyl-tRNA(thr) + 4 L-tyrosyl-tRNA(tyr) + 11 L-valyl-tRNA(val) -> 372 ADP + apo-[ACP] + 496 H+ + 372 Pi + 11 tRNA(ala) + 9 tRNA(arg) + tRNA(asn) + 8 tRNA(asp) + 2 tRNA(cys) + 7 tRNA(gln) + 5 tRNA(glu) + 6 tRNA(gly) + tRNA(his) + 4 tRNA(ile) + 20 tRNA(leu) + 4 tRNA(lys) + 5 tRNA(met) + 3 tRNA(phe) + 9 tRNA(pro) + 8 tRNA(ser) + 6 tRNA(thr) + 4 tRNA(tyr) + 11 tRNA(val) in the cytosol. MAR05155, no gene assigned. Closed in the default model.
- 261 ATP + 3 glycyl-tRNA(gly) + 262 H2O + 3 L-alanyl-tRNA(ala) + L-arginyl-tRNA(arg) + L-asparaginyl-tRNA(asn) + 13 L-aspartyl-tRNA(asp) + L-cysteinyl-tRNA(cys) + 3 L-glutaminyl-tRNA(gln) + 9 L-glutamyl-tRNA(glu) + L-histidyl-tRNA(his) + 8 L-isoleucyl-tRNA(ile) + 10 L-leucyl-tRNA(leu) + 7 L-lysyl-tRNA(lys) + 5 L-methionyl-tRNA(met) + 3 L-phenylalanyl-tRNA(phe) + 5 L-prolyl-tRNA(pro) + 3 L-seryl-tRNA(ser) + L-threonyl-tRNA(thr) + 4 L-tyrosyl-tRNA(tyr) + 6 L-valyl-tRNA(val) -> 261 ADP + 334 H+ + mitoApo-[ACP] + 261 Pi + 3 tRNA(ala) + tRNA(arg) + tRNA(asn) + 13 tRNA(asp) + tRNA(cys) + 3 tRNA(gln) + 9 tRNA(glu) + 3 tRNA(gly) + tRNA(his) + 8 tRNA(ile) + 10 tRNA(leu) + 7 tRNA(lys) + 5 tRNA(met) + 3 tRNA(phe) + 5 tRNA(pro) + 3 tRNA(ser) + tRNA(thr) + 4 tRNA(tyr) + 6 tRNA(val) in the cytosol. MAR05156, no gene assigned. Closed in the default model.
- 249 ATP + 3 glycyl-tRNA(gly) + 250 H2O + 5 L-alanyl-tRNA(ala) + 4 L-arginyl-tRNA(arg) + L-asparaginyl-tRNA(asn) + 4 L-aspartyl-tRNA(asp) + 3 L-glutaminyl-tRNA(gln) + 8 L-glutamyl-tRNA(glu) + 4 L-isoleucyl-tRNA(ile) + 12 L-leucyl-tRNA(leu) + 9 L-lysyl-tRNA(lys) + 2 L-methionyl-tRNA(met) + 4 L-phenylalanyl-tRNA(phe) + 4 L-prolyl-tRNA(pro) + 9 L-seryl-tRNA(ser) + 3 L-threonyl-tRNA(thr) + L-tryptophanyl-tRNA(trp) + 7 L-valyl-tRNA(val) -> 249 ADP + apoC1 + 333 H+ + 249 Pi + 5 tRNA(ala) + 4 tRNA(arg) + tRNA(asn) + 4 tRNA(asp) + 3 tRNA(gln) + 8 tRNA(glu) + 3 tRNA(gly) + 4 tRNA(ile) + 12 tRNA(leu) + 9 tRNA(lys) + 2 tRNA(met) + 4 tRNA(phe) + 4 tRNA(pro) + 9 tRNA(ser) + 3 tRNA(thr) + tRNA(trp) + 7 tRNA(val) in the cytosol. MAR05157, encoded by APOC1. Closed in the default model.
- 303 ATP + 5 glycyl-tRNA(gly) + 304 H2O + 7 L-alanyl-tRNA(ala) + 2 L-arginyl-tRNA(arg) + L-asparaginyl-tRNA(asn) + 4 L-aspartyl-tRNA(asp) + 8 L-glutaminyl-tRNA(gln) + 8 L-glutamyl-tRNA(glu) + L-isoleucyl-tRNA(ile) + 15 L-leucyl-tRNA(leu) + 6 L-lysyl-tRNA(lys) + 3 L-methionyl-tRNA(met) + 4 L-phenylalanyl-tRNA(phe) + 5 L-prolyl-tRNA(pro) + 9 L-seryl-tRNA(ser) + 10 L-threonyl-tRNA(thr) + L-tryptophanyl-tRNA(trp) + 5 L-tyrosyl-tRNA(tyr) + 7 L-valyl-tRNA(val) -> 303 ADP + apoC2 + 400 H+ + 303 Pi + 7 tRNA(ala) + 2 tRNA(arg) + tRNA(asn) + 4 tRNA(asp) + 8 tRNA(gln) + 8 tRNA(glu) + 5 tRNA(gly) + tRNA(ile) + 15 tRNA(leu) + 6 tRNA(lys) + 3 tRNA(met) + 4 tRNA(phe) + 5 tRNA(pro) + 9 tRNA(ser) + 10 tRNA(thr) + tRNA(trp) + 5 tRNA(tyr) + 7 tRNA(val) in the cytosol. MAR05158, encoded by APOC2. Closed in the default model.
- 297 ATP + 3 glycyl-tRNA(gly) + 298 H2O + 15 L-alanyl-tRNA(ala) + 4 L-arginyl-tRNA(arg) + 7 L-aspartyl-tRNA(asp) + 6 L-glutaminyl-tRNA(gln) + 5 L-glutamyl-tRNA(glu) + L-histidyl-tRNA(his) + 11 L-leucyl-tRNA(leu) + 6 L-lysyl-tRNA(lys) + 3 L-methionyl-tRNA(met) + 4 L-phenylalanyl-tRNA(phe) + 3 L-prolyl-tRNA(pro) + 12 L-seryl-tRNA(ser) + 5 L-threonyl-tRNA(thr) + 3 L-tryptophanyl-tRNA(trp) + 2 L-tyrosyl-tRNA(tyr) + 9 L-valyl-tRNA(val) -> 297 ADP + apoC3 + 394 H+ + 297 Pi + 15 tRNA(ala) + 4 tRNA(arg) + 7 tRNA(asp) + 6 tRNA(gln) + 5 tRNA(glu) + 3 tRNA(gly) + tRNA(his) + 11 tRNA(leu) + 6 tRNA(lys) + 3 tRNA(met) + 4 tRNA(phe) + 3 tRNA(pro) + 12 tRNA(ser) + 5 tRNA(thr) + 3 tRNA(trp) + 2 tRNA(tyr) + 9 tRNA(val) in the cytosol. MAR05159, encoded by APOC3. Closed in the default model.
- 8022 ATP + 262 glycyl-tRNA(gly) + 8023 H2O + 134 L-alanyl-tRNA(ala) + 134 L-arginyl-tRNA(arg) + 138 L-asparaginyl-tRNA(asn) + 176 L-aspartyl-tRNA(asp) + 48 L-cysteinyl-tRNA(cys) + 110 L-glutaminyl-tRNA(gln) + 186 L-glutamyl-tRNA(glu) + 62 L-histidyl-tRNA(his) + 104 L-isoleucyl-tRNA(ile) + 166 L-leucyl-tRNA(leu) + 154 L-lysyl-tRNA(lys) + 48 L-methionyl-tRNA(met) + 98 L-phenylalanyl-tRNA(phe) + 114 L-prolyl-tRNA(pro) + 278 L-seryl-tRNA(ser) + 182 L-threonyl-tRNA(thr) + 60 L-tryptophanyl-tRNA(trp) + 98 L-tyrosyl-tRNA(tyr) + 122 L-valyl-tRNA(val) -> 8022 ADP + fibrinogen + 10622 H+ + 8022 Pi + 134 tRNA(ala) + 134 tRNA(arg) + 138 tRNA(asn) + 176 tRNA(asp) + 48 tRNA(cys) + 110 tRNA(gln) + 186 tRNA(glu) + 262 tRNA(gly) + 62 tRNA(his) + 104 tRNA(ile) + 166 tRNA(leu) + 154 tRNA(lys) + 48 tRNA(met) + 98 tRNA(phe) + 114 tRNA(pro) + 278 tRNA(ser) + 182 tRNA(thr) + 60 tRNA(trp) + 98 tRNA(tyr) + 122 tRNA(val) in the cytosol. MAR05160, encoded by FGA. Closed in the default model.
- 1218 ATP + 31 glycyl-tRNA(gly) + 1219 H2O + 30 L-alanyl-tRNA(ala) + 9 L-arginyl-tRNA(arg) + 21 L-asparaginyl-tRNA(asn) + 25 L-aspartyl-tRNA(asp) + 12 L-cysteinyl-tRNA(cys) + 17 L-glutaminyl-tRNA(gln) + 25 L-glutamyl-tRNA(glu) + 13 L-histidyl-tRNA(his) + 18 L-isoleucyl-tRNA(ile) + 31 L-leucyl-tRNA(leu) + 35 L-lysyl-tRNA(lys) + 5 L-methionyl-tRNA(met) + 8 L-phenylalanyl-tRNA(phe) + 21 L-prolyl-tRNA(pro) + 18 L-seryl-tRNA(ser) + 22 L-threonyl-tRNA(thr) + 8 L-tryptophanyl-tRNA(trp) + 21 L-tyrosyl-tRNA(tyr) + 36 L-valyl-tRNA(val) -> 1218 ADP + 1618 H+ + haptoglobin + 1218 Pi + 30 tRNA(ala) + 9 tRNA(arg) + 21 tRNA(asn) + 25 tRNA(asp) + 12 tRNA(cys) + 17 tRNA(gln) + 25 tRNA(glu) + 31 tRNA(gly) + 13 tRNA(his) + 18 tRNA(ile) + 31 tRNA(leu) + 35 tRNA(lys) + 5 tRNA(met) + 8 tRNA(phe) + 21 tRNA(pro) + 18 tRNA(ser) + 22 tRNA(thr) + 8 tRNA(trp) + 21 tRNA(tyr) + 36 tRNA(val) in the cytosol. MAR05161, no gene assigned. Closed in the default model.
- 2430 ATP + 62 glycyl-tRNA(gly) + 2431 H2O + 37 L-alanyl-tRNA(ala) + 42 L-arginyl-tRNA(arg) + 40 L-asparaginyl-tRNA(asn) + 36 L-aspartyl-tRNA(asp) + 48 L-cysteinyl-tRNA(cys) + 31 L-glutaminyl-tRNA(gln) + 56 L-glutamyl-tRNA(glu) + 24 L-histidyl-tRNA(his) + 22 L-isoleucyl-tRNA(ile) + 48 L-leucyl-tRNA(leu) + 49 L-lysyl-tRNA(lys) + 11 L-methionyl-tRNA(met) + 21 L-phenylalanyl-tRNA(phe) + 69 L-prolyl-tRNA(pro) + 56 L-seryl-tRNA(ser) + 61 L-threonyl-tRNA(thr) + 19 L-tryptophanyl-tRNA(trp) + 30 L-tyrosyl-tRNA(tyr) + 48 L-valyl-tRNA(val) -> 2430 ADP + 3239 H+ + 2430 Pi + plasminogen + 37 tRNA(ala) + 42 tRNA(arg) + 40 tRNA(asn) + 36 tRNA(asp) + 48 tRNA(cys) + 31 tRNA(gln) + 56 tRNA(glu) + 62 tRNA(gly) + 24 tRNA(his) + 22 tRNA(ile) + 48 tRNA(leu) + 49 tRNA(lys) + 11 tRNA(met) + 21 tRNA(phe) + 69 tRNA(pro) + 56 tRNA(ser) + 61 tRNA(thr) + 19 tRNA(trp) + 30 tRNA(tyr) + 48 tRNA(val) in the cytosol. MAR05162, encoded by PLG. Closed in the default model.
- 1866 ATP + 49 glycyl-tRNA(gly) + 1867 H2O + 42 L-alanyl-tRNA(ala) + 44 L-arginyl-tRNA(arg) + 25 L-asparaginyl-tRNA(asn) + 35 L-aspartyl-tRNA(asp) + 26 L-cysteinyl-tRNA(cys) + 26 L-glutaminyl-tRNA(gln) + 51 L-glutamyl-tRNA(glu) + 13 L-histidyl-tRNA(his) + 22 L-isoleucyl-tRNA(ile) + 51 L-leucyl-tRNA(leu) + 29 L-lysyl-tRNA(lys) + 9 L-methionyl-tRNA(met) + 21 L-phenylalanyl-tRNA(phe) + 33 L-prolyl-tRNA(pro) + 38 L-seryl-tRNA(ser) + 36 L-threonyl-tRNA(thr) + 14 L-tryptophanyl-tRNA(trp) + 21 L-tyrosyl-tRNA(tyr) + 37 L-valyl-tRNA(val) -> 1866 ADP + 2475 H+ + 1866 Pi + prothrombin + 42 tRNA(ala) + 44 tRNA(arg) + 25 tRNA(asn) + 35 tRNA(asp) + 26 tRNA(cys) + 26 tRNA(gln) + 51 tRNA(glu) + 49 tRNA(gly) + 13 tRNA(his) + 22 tRNA(ile) + 51 tRNA(leu) + 29 tRNA(lys) + 9 tRNA(met) + 21 tRNA(phe) + 33 tRNA(pro) + 38 tRNA(ser) + 36 tRNA(thr) + 14 tRNA(trp) + 21 tRNA(tyr) + 37 tRNA(val) in the cytosol. MAR05163, encoded by F2. Closed in the default model.
- 2094 ATP + 52 glycyl-tRNA(gly) + 2095 H2O + 61 L-alanyl-tRNA(ala) + 27 L-arginyl-tRNA(arg) + 34 L-asparaginyl-tRNA(asn) + 45 L-aspartyl-tRNA(asp) + 40 L-cysteinyl-tRNA(cys) + 17 L-glutaminyl-tRNA(gln) + 42 L-glutamyl-tRNA(glu) + 19 L-histidyl-tRNA(his) + 15 L-isoleucyl-tRNA(ile) + 65 L-leucyl-tRNA(leu) + 58 L-lysyl-tRNA(lys) + 10 L-methionyl-tRNA(met) + 28 L-phenylalanyl-tRNA(phe) + 32 L-prolyl-tRNA(pro) + 41 L-seryl-tRNA(ser) + 30 L-threonyl-tRNA(thr) + 8 L-tryptophanyl-tRNA(trp) + 26 L-tyrosyl-tRNA(tyr) + 48 L-valyl-tRNA(val) -> MAM00186c + 2094 ADP + 2790 H+ + 2094 Pi + 61 tRNA(ala) + 27 tRNA(arg) + 34 tRNA(asn) + 45 tRNA(asp) + 40 tRNA(cys) + 17 tRNA(gln) + 42 tRNA(glu) + 52 tRNA(gly) + 19 tRNA(his) + 15 tRNA(ile) + 65 tRNA(leu) + 58 tRNA(lys) + 10 tRNA(met) + 28 tRNA(phe) + 32 tRNA(pro) + 41 tRNA(ser) + 30 tRNA(thr) + 8 tRNA(trp) + 26 tRNA(tyr) + 48 tRNA(val) in the cytosol. MAR05164, encoded by TFRC. Closed in the default model.
- 951 ATP + 18 glycyl-tRNA(gly) + 952 H2O + 39 L-alanyl-tRNA(ala) + 34 L-arginyl-tRNA(arg) + L-asparaginyl-tRNA(asn) + 11 L-aspartyl-tRNA(asp) + 2 L-cysteinyl-tRNA(cys) + 32 L-glutaminyl-tRNA(gln) + 40 L-glutamyl-tRNA(glu) + 2 L-histidyl-tRNA(his) + 2 L-isoleucyl-tRNA(ile) + 41 L-leucyl-tRNA(leu) + 13 L-lysyl-tRNA(lys) + 8 L-methionyl-tRNA(met) + 4 L-phenylalanyl-tRNA(phe) + 8 L-prolyl-tRNA(pro) + 14 L-seryl-tRNA(ser) + 12 L-threonyl-tRNA(thr) + 8 L-tryptophanyl-tRNA(trp) + 4 L-tyrosyl-tRNA(tyr) + 24 L-valyl-tRNA(val) -> 951 ADP + apoE + 1264 H+ + 951 Pi + 39 tRNA(ala) + 34 tRNA(arg) + tRNA(asn) + 11 tRNA(asp) + 2 tRNA(cys) + 32 tRNA(gln) + 40 tRNA(glu) + 18 tRNA(gly) + 2 tRNA(his) + 2 tRNA(ile) + 41 tRNA(leu) + 13 tRNA(lys) + 8 tRNA(met) + 4 tRNA(phe) + 8 tRNA(pro) + 14 tRNA(ser) + 12 tRNA(thr) + 8 tRNA(trp) + 4 tRNA(tyr) + 24 tRNA(val) in the cytosol. MAR05165, encoded by APOE.
- 801 ATP + 11 glycyl-tRNA(gly) + 802 H2O + 23 L-alanyl-tRNA(ala) + 17 L-arginyl-tRNA(arg) + 5 L-asparaginyl-tRNA(asn) + 16 L-aspartyl-tRNA(asp) + 19 L-glutaminyl-tRNA(gln) + 30 L-glutamyl-tRNA(glu) + 6 L-histidyl-tRNA(his) + 41 L-leucyl-tRNA(leu) + 22 L-lysyl-tRNA(lys) + 4 L-methionyl-tRNA(met) + 8 L-phenylalanyl-tRNA(phe) + 10 L-prolyl-tRNA(pro) + 16 L-seryl-tRNA(ser) + 12 L-threonyl-tRNA(thr) + 5 L-tryptophanyl-tRNA(trp) + 7 L-tyrosyl-tRNA(tyr) + 15 L-valyl-tRNA(val) -> 801 ADP + apoA1 + 1061 H+ + 801 Pi + 23 tRNA(ala) + 17 tRNA(arg) + 5 tRNA(asn) + 16 tRNA(asp) + 19 tRNA(gln) + 30 tRNA(glu) + 11 tRNA(gly) + 6 tRNA(his) + 41 tRNA(leu) + 22 tRNA(lys) + 4 tRNA(met) + 8 tRNA(phe) + 10 tRNA(pro) + 16 tRNA(ser) + 12 tRNA(thr) + 5 tRNA(trp) + 7 tRNA(tyr) + 15 tRNA(val) in the cytosol. MAR05166 (EC 3.4.24.19), encoded by BMP1. Closed in the default model.
- 315 ATP + 5 glycyl-tRNA(gly) + 316 H2O + 8 L-alanyl-tRNA(ala) + 3 L-asparaginyl-tRNA(asn) + 7 L-aspartyl-tRNA(asp) + 5 L-cysteinyl-tRNA(cys) + 5 L-glutaminyl-tRNA(gln) + 10 L-glutamyl-tRNA(glu) + L-histidyl-tRNA(his) + 4 L-isoleucyl-tRNA(ile) + 6 L-leucyl-tRNA(leu) + 12 L-lysyl-tRNA(lys) + 3 L-methionyl-tRNA(met) + 9 L-phenylalanyl-tRNA(phe) + 3 L-prolyl-tRNA(pro) + 7 L-seryl-tRNA(ser) + 4 L-threonyl-tRNA(thr) + L-tryptophanyl-tRNA(trp) + L-tyrosyl-tRNA(tyr) + 11 L-valyl-tRNA(val) -> 315 ADP + 415 H+ + 315 Pi + thioredoxin + 8 tRNA(ala) + 3 tRNA(asn) + 7 tRNA(asp) + 5 tRNA(cys) + 5 tRNA(gln) + 10 tRNA(glu) + 5 tRNA(gly) + tRNA(his) + 4 tRNA(ile) + 6 tRNA(leu) + 12 tRNA(lys) + 3 tRNA(met) + 9 tRNA(phe) + 3 tRNA(pro) + 7 tRNA(ser) + 4 tRNA(thr) + tRNA(trp) + tRNA(tyr) + 11 tRNA(val) in the cytosol. MAR05167, no gene assigned. PMID 14702039, 15164053, 16097034, 1874447, 1998498, 2176490, 2785919, 3170595. Closed in the default model.
- 498 ATP + 10 glycyl-tRNA(gly) + 499 H2O + 11 L-alanyl-tRNA(ala) + 9 L-arginyl-tRNA(arg) + 4 L-asparaginyl-tRNA(asn) + 12 L-aspartyl-tRNA(asp) + 3 L-cysteinyl-tRNA(cys) + 10 L-glutaminyl-tRNA(gln) + 6 L-glutamyl-tRNA(glu) + 3 L-histidyl-tRNA(his) + 9 L-isoleucyl-tRNA(ile) + 15 L-leucyl-tRNA(leu) + 11 L-lysyl-tRNA(lys) + 4 L-methionyl-tRNA(met) + 6 L-phenylalanyl-tRNA(phe) + 12 L-prolyl-tRNA(pro) + 8 L-seryl-tRNA(ser) + 12 L-threonyl-tRNA(thr) + 2 L-tryptophanyl-tRNA(trp) + 2 L-tyrosyl-tRNA(tyr) + 17 L-valyl-tRNA(val) -> 498 ADP + 666 H+ + mitothioredoxin + 498 Pi + 11 tRNA(ala) + 9 tRNA(arg) + 4 tRNA(asn) + 12 tRNA(asp) + 3 tRNA(cys) + 10 tRNA(gln) + 6 tRNA(glu) + 10 tRNA(gly) + 3 tRNA(his) + 9 tRNA(ile) + 15 tRNA(leu) + 11 tRNA(lys) + 4 tRNA(met) + 6 tRNA(phe) + 12 tRNA(pro) + 8 tRNA(ser) + 12 tRNA(thr) + 2 tRNA(trp) + 2 tRNA(tyr) + 17 tRNA(val) in the cytosol. MAR05168, no gene assigned. PMID 10591208, 12032145, 12080052, 15461802, 15489334, 16195549. Closed in the default model.
- 855 ATP + 21 glycyl-tRNA(gly) + 856 H2O + 21 L-alanyl-tRNA(ala) + 20 L-arginyl-tRNA(arg) + 11 L-asparaginyl-tRNA(asn) + 10 L-aspartyl-tRNA(asp) + 5 L-cysteinyl-tRNA(cys) + 17 L-glutaminyl-tRNA(gln) + 22 L-glutamyl-tRNA(glu) + 6 L-histidyl-tRNA(his) + 10 L-isoleucyl-tRNA(ile) + 31 L-leucyl-tRNA(leu) + 19 L-lysyl-tRNA(lys) + 12 L-methionyl-tRNA(met) + 6 L-phenylalanyl-tRNA(phe) + 12 L-prolyl-tRNA(pro) + 20 L-seryl-tRNA(ser) + 12 L-threonyl-tRNA(thr) + 5 L-tryptophanyl-tRNA(trp) + 4 L-tyrosyl-tRNA(tyr) + 21 L-valyl-tRNA(val) -> 855 ADP + 1147 H+ + 855 Pi + STAR + 21 tRNA(ala) + 20 tRNA(arg) + 11 tRNA(asn) + 10 tRNA(asp) + 5 tRNA(cys) + 17 tRNA(gln) + 22 tRNA(glu) + 21 tRNA(gly) + 6 tRNA(his) + 10 tRNA(ile) + 31 tRNA(leu) + 19 tRNA(lys) + 12 tRNA(met) + 6 tRNA(phe) + 12 tRNA(pro) + 20 tRNA(ser) + 12 tRNA(thr) + 5 tRNA(trp) + 4 tRNA(tyr) + 21 tRNA(val) in the cytosol. MAR05169, no gene assigned. Closed in the default model.
- 579 ATP + 13 glycyl-tRNA(gly) + 580 H2O + 10 L-alanyl-tRNA(ala) + 4 L-arginyl-tRNA(arg) + 3 L-asparaginyl-tRNA(asn) + 9 L-aspartyl-tRNA(asp) + 8 L-cysteinyl-tRNA(cys) + 4 L-glutaminyl-tRNA(gln) + 11 L-glutamyl-tRNA(glu) + 3 L-histidyl-tRNA(his) + 12 L-isoleucyl-tRNA(ile) + 28 L-leucyl-tRNA(leu) + 11 L-lysyl-tRNA(lys) + 4 L-methionyl-tRNA(met) + 5 L-phenylalanyl-tRNA(phe) + 19 L-prolyl-tRNA(pro) + 20 L-seryl-tRNA(ser) + 10 L-threonyl-tRNA(thr) + 3 L-tryptophanyl-tRNA(trp) + 4 L-tyrosyl-tRNA(tyr) + 12 L-valyl-tRNA(val) -> 579 ADP + GM2A + 767 H+ + 579 Pi + 10 tRNA(ala) + 4 tRNA(arg) + 3 tRNA(asn) + 9 tRNA(asp) + 8 tRNA(cys) + 4 tRNA(gln) + 11 tRNA(glu) + 13 tRNA(gly) + 3 tRNA(his) + 12 tRNA(ile) + 28 tRNA(leu) + 11 tRNA(lys) + 4 tRNA(met) + 5 tRNA(phe) + 19 tRNA(pro) + 20 tRNA(ser) + 10 tRNA(thr) + 3 tRNA(trp) + 4 tRNA(tyr) + 12 tRNA(val) in the cytosol. MAR05170, no gene assigned. Closed in the default model.
- 975 ATP + 28 glycyl-tRNA(gly) + 976 H2O + 38 L-alanyl-tRNA(ala) + 23 L-arginyl-tRNA(arg) + 5 L-asparaginyl-tRNA(asn) + 14 L-aspartyl-tRNA(asp) + 6 L-cysteinyl-tRNA(cys) + 7 L-glutaminyl-tRNA(gln) + 15 L-glutamyl-tRNA(glu) + 10 L-histidyl-tRNA(his) + 6 L-isoleucyl-tRNA(ile) + 37 L-leucyl-tRNA(leu) + 14 L-lysyl-tRNA(lys) + 14 L-methionyl-tRNA(met) + 10 L-phenylalanyl-tRNA(phe) + 26 L-prolyl-tRNA(pro) + 25 L-seryl-tRNA(ser) + 10 L-threonyl-tRNA(thr) + 3 L-tryptophanyl-tRNA(trp) + 14 L-tyrosyl-tRNA(tyr) + 20 L-valyl-tRNA(val) -> 975 ADP + apocytochrome-C + 1308 H+ + 975 Pi + 38 tRNA(ala) + 23 tRNA(arg) + 5 tRNA(asn) + 14 tRNA(asp) + 6 tRNA(cys) + 7 tRNA(gln) + 15 tRNA(glu) + 28 tRNA(gly) + 10 tRNA(his) + 6 tRNA(ile) + 37 tRNA(leu) + 14 tRNA(lys) + 14 tRNA(met) + 10 tRNA(phe) + 26 tRNA(pro) + 25 tRNA(ser) + 10 tRNA(thr) + 3 tRNA(trp) + 14 tRNA(tyr) + 20 tRNA(val) in the cytosol. MAR05171, no gene assigned. Closed in the default model.
- 1050 ATP + 18 glycyl-tRNA(gly) + 1051 H2O + 22 L-alanyl-tRNA(ala) + 12 L-arginyl-tRNA(arg) + 12 L-asparaginyl-tRNA(asn) + 26 L-aspartyl-tRNA(asp) + 6 L-cysteinyl-tRNA(cys) + 14 L-glutaminyl-tRNA(gln) + 15 L-glutamyl-tRNA(glu) + 9 L-histidyl-tRNA(his) + 12 L-isoleucyl-tRNA(ile) + 39 L-leucyl-tRNA(leu) + 18 L-lysyl-tRNA(lys) + 8 L-methionyl-tRNA(met) + 20 L-phenylalanyl-tRNA(phe) + 15 L-prolyl-tRNA(pro) + 31 L-seryl-tRNA(ser) + 25 L-threonyl-tRNA(thr) + 7 L-tryptophanyl-tRNA(trp) + 13 L-tyrosyl-tRNA(tyr) + 28 L-valyl-tRNA(val) -> 1050 ADP + glycogenin + 1389 H+ + 1050 Pi + 22 tRNA(ala) + 12 tRNA(arg) + 12 tRNA(asn) + 26 tRNA(asp) + 6 tRNA(cys) + 14 tRNA(gln) + 15 tRNA(glu) + 18 tRNA(gly) + 9 tRNA(his) + 12 tRNA(ile) + 39 tRNA(leu) + 18 tRNA(lys) + 8 tRNA(met) + 20 tRNA(phe) + 15 tRNA(pro) + 31 tRNA(ser) + 25 tRNA(thr) + 7 tRNA(trp) + 13 tRNA(tyr) + 28 tRNA(val) in the cytosol. MAR05172, no gene assigned. PMID 10395894, 10721716, 15489334, 8602861, 8661012. Closed in the default model.
- 1425 ATP + 32 glycyl-tRNA(gly) + 1426 H2O + 34 L-alanyl-tRNA(ala) + 22 L-arginyl-tRNA(arg) + 20 L-asparaginyl-tRNA(asn) + 22 L-aspartyl-tRNA(asp) + 10 L-cysteinyl-tRNA(cys) + 13 L-glutaminyl-tRNA(gln) + 31 L-glutamyl-tRNA(glu) + 16 L-histidyl-tRNA(his) + 25 L-isoleucyl-tRNA(ile) + 38 L-leucyl-tRNA(leu) + 35 L-lysyl-tRNA(lys) + 7 L-methionyl-tRNA(met) + 21 L-phenylalanyl-tRNA(phe) + 20 L-prolyl-tRNA(pro) + 43 L-seryl-tRNA(ser) + 25 L-threonyl-tRNA(thr) + 9 L-tryptophanyl-tRNA(trp) + 17 L-tyrosyl-tRNA(tyr) + 35 L-valyl-tRNA(val) -> 1425 ADP + 1904 H+ + LPL + 1425 Pi + 34 tRNA(ala) + 22 tRNA(arg) + 20 tRNA(asn) + 22 tRNA(asp) + 10 tRNA(cys) + 13 tRNA(gln) + 31 tRNA(glu) + 32 tRNA(gly) + 16 tRNA(his) + 25 tRNA(ile) + 38 tRNA(leu) + 35 tRNA(lys) + 7 tRNA(met) + 21 tRNA(phe) + 20 tRNA(pro) + 43 tRNA(ser) + 25 tRNA(thr) + 9 tRNA(trp) + 17 tRNA(tyr) + 35 tRNA(val) in the cytosol. MAR05174, no gene assigned. Closed in the default model.
- 0.6 alanine + 0.377 arginine + 0.2881 asparagine + 0.359 aspartate + 0.145 cysteine + 0.386 glutamate + 0.322 glutamine + 0.538 glycine + 0.143 histidine + 0.324 isoleucine + 0.564 leucine + 0.57 lysine + 0.138 methionine + 0.219 phenylalanine + 0.313 proline + 0.43 serine + 0.386 threonine + 0.044 tryptophan + 0.182 tyrosine + 0.416 valine -> [protein] in the cytosol. PROTEIN_BS, no gene assigned.

Subsystem: Protein assembly